A KEGG organism pathway
Organism: Streptococcus parasanguinis ATCC 15912 (Prokaryotes > Bacteria > Bacilli > Streptococcus) (part 1 of 4)
Projected from a reference pathway through KEGG orthologs, so not all of it need apply to this organism.

[Reaction sequence 1]
(1) Acetyl-[acyl-carrier protein] + Malonyl-[acyl-carrier protein] <=> Acetoacetyl-[acp]. Acetyl-[acyl-carrier protein] + Malonyl-[acyl-carrier protein] <=> Acetoacetyl-[acp] + CO2 + Acyl-carrier protein (R04355, EC 2.3.1.179). Catalysed by 3-oxoacyl-[acyl-carrier-protein] synthase II: fabF (HMPREF0833_11949).
(2) Acetoacetyl-[acp] <=> (3R)-3-Hydroxybutanoyl-[acyl-carrier protein]. (3R)-3-Hydroxybutanoyl-[acyl-carrier protein] + NADP+ <=> Acetoacetyl-[acp] + NADPH + H+ (R04533, EC 1.1.1.100). Catalysed by 3-oxoacyl-[acyl-carrier protein] reductase: HMPREF0833_10136, fabG (HMPREF0833_11948).
(3) (3R)-3-Hydroxybutanoyl-[acyl-carrier protein] <=> But-2-enoyl-[acyl-carrier protein]. (3R)-3-Hydroxybutanoyl-[acyl-carrier protein] <=> But-2-enoyl-[acyl-carrier protein] + H2O (R04428, EC 4.2.1.59). Catalysed by 3-hydroxyacyl-[acyl-carrier-protein] dehydratase: fabZ (HMPREF0833_11951).
(4) But-2-enoyl-[acyl-carrier protein] <=> Butyryl-[acp]. Butyryl-[acp] + NAD+ <=> But-2-enoyl-[acyl-carrier protein] + NADH + H+ (R04429, EC 1.3.1.9). Catalysed by enoyl-[acyl-carrier protein] reductase II: HMPREF0833_11946.
(5) Butyryl-[acp] + Malonyl-[acyl-carrier protein] <=> 3-Oxohexanoyl-[acp]. Butyryl-[acp] + Malonyl-[acyl-carrier protein] <=> 3-Oxohexanoyl-[acp] + CO2 + Acyl-carrier protein (R04952, EC 2.3.1.179). Catalysed by 3-oxoacyl-[acyl-carrier-protein] synthase II: fabF.
(6) 3-Oxohexanoyl-[acp] <=> (3R)-3-Hydroxyhexanoyl-[acyl-carrier protein]. (3R)-3-Hydroxyhexanoyl-[acyl-carrier protein] + NADP+ <=> 3-Oxohexanoyl-[acp] + NADPH + H+ (R04953, EC 1.1.1.100). Catalysed by 3-oxoacyl-[acyl-carrier protein] reductase: HMPREF0833_10136, fabG.
(7) (3R)-3-Hydroxyhexanoyl-[acyl-carrier protein] <=> trans-Hex-2-enoyl-[acp]. (3R)-3-Hydroxyhexanoyl-[acyl-carrier protein] <=> trans-Hex-2-enoyl-[acp] + H2O (R04954, EC 4.2.1.59). Catalysed by 3-hydroxyacyl-[acyl-carrier-protein] dehydratase: fabZ.
(8) trans-Hex-2-enoyl-[acp] <=> Hexanoyl-[acp]. Hexanoyl-[acp] + NAD+ <=> trans-Hex-2-enoyl-[acp] + NADH + H+ (R04955, EC 1.3.1.9). Catalysed by enoyl-[acyl-carrier protein] reductase II: HMPREF0833_11946.
(9) Hexanoyl-[acp] + Malonyl-[acyl-carrier protein] <=> 3-Oxooctanoyl-[acp]. Hexanoyl-[acp] + Malonyl-[acyl-carrier protein] <=> 3-Oxooctanoyl-[acp] + CO2 + Acyl-carrier protein (R04957, EC 2.3.1.179). Catalysed by 3-oxoacyl-[acyl-carrier-protein] synthase II: fabF.
(10) 3-Oxooctanoyl-[acp] <=> (3R)-3-Hydroxyoctanoyl-[acyl-carrier protein]. (3R)-3-Hydroxyoctanoyl-[acyl-carrier protein] + NADP+ <=> 3-Oxooctanoyl-[acp] + NADPH + H+ (R04536, EC 1.1.1.100). Catalysed by 3-oxoacyl-[acyl-carrier protein] reductase: HMPREF0833_10136, fabG.
(11) (3R)-3-Hydroxyoctanoyl-[acyl-carrier protein] <=> trans-Oct-2-enoyl-[acp]. (3R)-3-Hydroxyoctanoyl-[acyl-carrier protein] <=> trans-Oct-2-enoyl-[acp] + H2O (R04537, EC 4.2.1.59). Catalysed by 3-hydroxyacyl-[acyl-carrier-protein] dehydratase: fabZ.
(12) trans-Oct-2-enoyl-[acp] <=> Octanoyl-[acp]. Octanoyl-[acp] + NAD+ <=> trans-Oct-2-enoyl-[acp] + NADH + H+ (R04958, EC 1.3.1.9). Catalysed by enoyl-[acyl-carrier protein] reductase II: HMPREF0833_11946.
(13) Octanoyl-[acp] + Malonyl-[acyl-carrier protein] <=> 3-Oxodecanoyl-[acp]. Octanoyl-[acp] + Malonyl-[acyl-carrier protein] <=> 3-Oxodecanoyl-[acp] + CO2 + Acyl-carrier protein (R04960, EC 2.3.1.179). Catalysed by 3-oxoacyl-[acyl-carrier-protein] synthase II: fabF.
(14) 3-Oxodecanoyl-[acp] <=> (3R)-3-Hydroxydecanoyl-[acyl-carrier protein]. (3R)-3-Hydroxydecanoyl-[acyl-carrier protein] + NADP+ <=> 3-Oxodecanoyl-[acp] + NADPH (R04534, EC 1.1.1.100). Catalysed by 3-oxoacyl-[acyl-carrier protein] reductase: HMPREF0833_10136, fabG.
(15) (3R)-3-Hydroxydecanoyl-[acyl-carrier protein] <=> trans-Dec-2-enoyl-[acp]. (3R)-3-Hydroxydecanoyl-[acyl-carrier protein] <=> trans-Dec-2-enoyl-[acp] + H2O (R04535, EC 4.2.1.59). Catalysed by 3-hydroxyacyl-[acyl-carrier-protein] dehydratase: fabZ.
(16) trans-Dec-2-enoyl-[acp] <=> Decanoyl-[acp]. Decanoyl-[acp] + NAD+ <=> trans-Dec-2-enoyl-[acp] + NADH + H+ (R04961, EC 1.3.1.9). Catalysed by enoyl-[acyl-carrier protein] reductase II: HMPREF0833_11946.
(17) Decanoyl-[acp] + Malonyl-[acyl-carrier protein] <=> 3-Oxododecanoyl-[acp]. Decanoyl-[acp] + Malonyl-[acyl-carrier protein] <=> 3-Oxododecanoyl-[acp] + CO2 + Acyl-carrier protein (R04963, EC 2.3.1.179). Catalysed by 3-oxoacyl-[acyl-carrier-protein] synthase II: fabF.
(18) 3-Oxododecanoyl-[acp] <=> (3R)-3-Hydroxydodecanoyl-[acyl-carrier protein]. (3R)-3-Hydroxydodecanoyl-[acyl-carrier protein] + NADP+ <=> 3-Oxododecanoyl-[acp] + NADPH + H+ (R04964, EC 1.1.1.100). Catalysed by 3-oxoacyl-[acyl-carrier protein] reductase: HMPREF0833_10136, fabG.
(19) (3R)-3-Hydroxydodecanoyl-[acyl-carrier protein] <=> trans-Dodec-2-enoyl-[acp]. (3R)-3-Hydroxydodecanoyl-[acyl-carrier protein] <=> trans-Dodec-2-enoyl-[acp] + H2O (R04965, EC 4.2.1.59). Catalysed by 3-hydroxyacyl-[acyl-carrier-protein] dehydratase: fabZ.
(20) trans-Dodec-2-enoyl-[acp] <=> Dodecanoyl-[acyl-carrier protein]. Dodecanoyl-[acyl-carrier protein] + NAD+ <=> trans-Dodec-2-enoyl-[acp] + NADH + H+ (R04724, EC 1.3.1.9). Catalysed by enoyl-[acyl-carrier protein] reductase II: HMPREF0833_11946.
(21) Dodecanoyl-[acyl-carrier protein] + Malonyl-[acyl-carrier protein] <=> 3-Oxotetradecanoyl-[acp]. Dodecanoyl-[acyl-carrier protein] + Malonyl-[acyl-carrier protein] <=> 3-Oxotetradecanoyl-[acp] + CO2 + Acyl-carrier protein (R04726, EC 2.3.1.179). Catalysed by 3-oxoacyl-[acyl-carrier-protein] synthase II: fabF.
(22) 3-Oxotetradecanoyl-[acp] <=> (3R)-3-Hydroxytetradecanoyl-[acyl-carrier protein]. (3R)-3-Hydroxytetradecanoyl-[acyl-carrier protein] + NADP+ <=> 3-Oxotetradecanoyl-[acp] + NADPH + H+ (R04566, EC 1.1.1.100). Catalysed by 3-oxoacyl-[acyl-carrier protein] reductase: HMPREF0833_10136, fabG.
(23) (3R)-3-Hydroxytetradecanoyl-[acyl-carrier protein] <=> trans-Tetradec-2-enoyl-[acp]. (3R)-3-Hydroxytetradecanoyl-[acyl-carrier protein] <=> trans-Tetradec-2-enoyl-[acp] + H2O (R04568, EC 4.2.1.59). Catalysed by 3-hydroxyacyl-[acyl-carrier-protein] dehydratase: fabZ.
(24) trans-Tetradec-2-enoyl-[acp] <=> Tetradecanoyl-[acp]. Tetradecanoyl-[acp] + NAD+ <=> trans-Tetradec-2-enoyl-[acp] + NADH + H+ (R04966, EC 1.3.1.9). Catalysed by enoyl-[acyl-carrier protein] reductase II: HMPREF0833_11946.
(25) Tetradecanoyl-[acp] + Malonyl-[acyl-carrier protein] <=> 3-Oxohexadecanoyl-[acp]. Tetradecanoyl-[acp] + Malonyl-[acyl-carrier protein] <=> 3-Oxohexadecanoyl-[acp] + CO2 + Acyl-carrier protein (R04968, EC 2.3.1.179). Catalysed by 3-oxoacyl-[acyl-carrier-protein] synthase II: fabF.
(26) 3-Oxohexadecanoyl-[acp] <=> (3R)-3-Hydroxypalmitoyl-[acyl-carrier protein]. (3R)-3-Hydroxypalmitoyl-[acyl-carrier protein] + NADP+ <=> 3-Oxohexadecanoyl-[acp] + NADPH + H+ (R04543, EC 1.1.1.100). Catalysed by 3-oxoacyl-[acyl-carrier protein] reductase: HMPREF0833_10136, fabG.
(27) (3R)-3-Hydroxypalmitoyl-[acyl-carrier protein] <=> trans-Hexadec-2-enoyl-[acp]. (3R)-3-Hydroxypalmitoyl-[acyl-carrier protein] <=> trans-Hexadec-2-enoyl-[acp] + H2O (R04544, EC 4.2.1.59). Catalysed by 3-hydroxyacyl-[acyl-carrier-protein] dehydratase: fabZ.
(28) trans-Hexadec-2-enoyl-[acp] <=> Hexadecanoyl-[acp]. Hexadecanoyl-[acp] + NAD+ <=> trans-Hexadec-2-enoyl-[acp] + NADH + H+ (R04969, EC 1.3.1.9). Catalysed by enoyl-[acyl-carrier protein] reductase II: HMPREF0833_11946.

[Reaction sequence 2]
(1) Pyruvate <=> (S)-2-Acetolactate. (S)-2-Acetolactate + CO2 <=> 2 Pyruvate (R00226, EC 2.2.1.6). Catalysed by acetolactate synthase I/II/III large subunit: ilvB (HMPREF0833_11916); acetolactate synthase I/III small subunit: ilvN (HMPREF0833_11917).
(2) (S)-2-Acetolactate <=> 3-Hydroxy-3-methyl-2-oxobutanoic acid (R05071, EC 1.1.1.86). Catalysed by ketol-acid reductoisomerase: ilvC (HMPREF0833_11918).
(3) 3-Hydroxy-3-methyl-2-oxobutanoic acid => (R)-2,3-Dihydroxy-3-methylbutanoate. (R)-2,3-Dihydroxy-3-methylbutanoate + NADP+ <=> 3-Hydroxy-3-methyl-2-oxobutanoic acid + NADPH + H+ (R04440, EC 1.1.1.86). Catalysed by ketol-acid reductoisomerase: ilvC.
  Alternative to steps 2-3: (S)-2-Acetolactate => (R)-2,3-Dihydroxy-3-methylbutanoate. (R)-2,3-Dihydroxy-3-methylbutanoate + NADP+ <=> (S)-2-Acetolactate + NADPH + H+ (R04439, EC 1.1.1.86). Catalysed by ketol-acid reductoisomerase: ilvC.
(4) (R)-2,3-Dihydroxy-3-methylbutanoate <=> 3-Methyl-2-oxobutanoic acid. (R)-2,3-Dihydroxy-3-methylbutanoate <=> 3-Methyl-2-oxobutanoic acid + H2O (R04441, EC 4.2.1.9). Catalysed by dihydroxy-acid dehydratase: ilvD (HMPREF0833_10486), ilvD (HMPREF0833_11566).
(5) 3-Methyl-2-oxobutanoic acid <=> L-Valine. L-Valine + 2-Oxoglutarate <=> 3-Methyl-2-oxobutanoic acid + L-Glutamate (R01214, EC 2.6.1.42). Catalysed by branched-chain amino acid aminotransferase: ilvE (HMPREF0833_10437).
(6) New starting compound: 2-Oxobutanoate <=> (S)-2-Aceto-2-hydroxybutanoate. Pyruvate + 2-Oxobutanoate <=> (S)-2-Aceto-2-hydroxybutanoate + CO2 (R08648, EC 2.2.1.6). Catalysed by acetolactate synthase I/II/III large subunit: ilvB; acetolactate synthase I/III small subunit: ilvN.
(7) (S)-2-Aceto-2-hydroxybutanoate <=> (R)-3-Hydroxy-3-methyl-2-oxopentanoate (R05069, EC 1.1.1.86). Catalysed by ketol-acid reductoisomerase: ilvC.
(8) (R)-3-Hydroxy-3-methyl-2-oxopentanoate => (R)-2,3-Dihydroxy-3-methylpentanoate. (R)-2,3-Dihydroxy-3-methylpentanoate + NADP+ <=> (R)-3-Hydroxy-3-methyl-2-oxopentanoate + NADPH + H+ (R05068, EC 1.1.1.86). Catalysed by ketol-acid reductoisomerase: ilvC.
(9) (R)-2,3-Dihydroxy-3-methylpentanoate <=> (S)-3-Methyl-2-oxopentanoic acid. (R)-2,3-Dihydroxy-3-methylpentanoate <=> (S)-3-Methyl-2-oxopentanoic acid + H2O (R05070, EC 4.2.1.9). Catalysed by dihydroxy-acid dehydratase: ilvD.
(10) (S)-3-Methyl-2-oxopentanoic acid <=> L-Isoleucine. L-Isoleucine + 2-Oxoglutarate <=> (S)-3-Methyl-2-oxopentanoic acid + L-Glutamate (R02199, EC 2.6.1.42). Catalysed by branched-chain amino acid aminotransferase: ilvE.

[Reaction sequence 3]
(1) 5-Phospho-alpha-D-ribose 1-diphosphate + L-Glutamine <=> 5-Phosphoribosylamine. 5-Phosphoribosylamine + Diphosphate + L-Glutamate <=> L-Glutamine + 5-Phospho-alpha-D-ribose 1-diphosphate + H2O (R01072, EC 2.4.2.14). Catalysed by amidophosphoribosyltransferase: purF (HMPREF0833_11505).
(2) 5-Phosphoribosylamine <=> 5'-Phosphoribosylglycinamide. ATP + 5-Phosphoribosylamine + Glycine <=> ADP + Orthophosphate + 5'-Phosphoribosylglycinamide (R04144, EC 6.3.4.13). Catalysed by phosphoribosylamine---glycine ligase: purD (HMPREF0833_11510).
(3) 5'-Phosphoribosylglycinamide <=> 5'-Phosphoribosyl-N-formylglycinamide. 10-Formyltetrahydrofolate + 5'-Phosphoribosylglycinamide <=> Tetrahydrofolate + 5'-Phosphoribosyl-N-formylglycinamide (R04325, EC 2.1.2.2). Catalysed by phosphoribosylglycinamide formyltransferase 1: purN (HMPREF0833_11507).
(4) 5'-Phosphoribosyl-N-formylglycinamide <=> 2-(Formamido)-N1-(5'-phosphoribosyl)acetamidine. ATP + 5'-Phosphoribosyl-N-formylglycinamide + L-Glutamine + H2O <=> ADP + Orthophosphate + 2-(Formamido)-N1-(5'-phosphoribosyl)acetamidine + L-Glutamate (R04463, EC 6.3.5.3). Catalysed by phosphoribosylformylglycinamidine synthase: HMPREF0833_11504.
(5) 2-(Formamido)-N1-(5'-phosphoribosyl)acetamidine <=> Aminoimidazole ribotide. ATP + 2-(Formamido)-N1-(5'-phosphoribosyl)acetamidine <=> ADP + Orthophosphate + Aminoimidazole ribotide (R04208, EC 6.3.3.1). Catalysed by phosphoribosylformylglycinamidine cyclo-ligase: purM (HMPREF0833_11506).
(6) Aminoimidazole ribotide <=> 5-Carboxyamino-1-(5-phospho-D-ribosyl)imidazole. ATP + Aminoimidazole ribotide + HCO3- <=> ADP + Orthophosphate + 5-Carboxyamino-1-(5-phospho-D-ribosyl)imidazole (R07404, EC 6.3.4.18). Catalysed by 5-(carboxyamino)imidazole ribonucleotide synthase: purK (HMPREF0833_11512).
(7) 5-Carboxyamino-1-(5-phospho-D-ribosyl)imidazole <=> 1-(5-Phospho-D-ribosyl)-5-amino-4-imidazolecarboxylate (R07405, EC 5.4.99.18). Catalysed by 5-(carboxyamino)imidazole ribonucleotide mutase: purE (HMPREF0833_11511).
(8) 1-(5-Phospho-D-ribosyl)-5-amino-4-imidazolecarboxylate <=> 1-(5'-Phosphoribosyl)-5-amino-4-(N-succinocarboxamide)-imidazole. ATP + 1-(5-Phospho-D-ribosyl)-5-amino-4-imidazolecarboxylate + L-Aspartate <=> ADP + Orthophosphate + 1-(5'-Phosphoribosyl)-5-amino-4-(N-succinocarboxamide)-imidazole (R04591, EC 6.3.2.6). Catalysed by phosphoribosylaminoimidazole-succinocarboxamide synthase: purC (HMPREF0833_11503).
(9) 1-(5'-Phosphoribosyl)-5-amino-4-(N-succinocarboxamide)-imidazole <=> 1-(5'-Phosphoribosyl)-5-amino-4-imidazolecarboxamide. 1-(5'-Phosphoribosyl)-5-amino-4-(N-succinocarboxamide)-imidazole <=> Fumarate + 1-(5'-Phosphoribosyl)-5-amino-4-imidazolecarboxamide (R04559, EC 4.3.2.2). Catalysed by adenylosuccinate lyase: purB (HMPREF0833_11515).
(10) 1-(5'-Phosphoribosyl)-5-amino-4-imidazolecarboxamide <=> 1-(5'-Phosphoribosyl)-5-formamido-4-imidazolecarboxamide. 10-Formyltetrahydrofolate + 1-(5'-Phosphoribosyl)-5-amino-4-imidazolecarboxamide <=> Tetrahydrofolate + 1-(5'-Phosphoribosyl)-5-formamido-4-imidazolecarboxamide (R04560, EC 2.1.2.3). Catalysed by phosphoribosylaminoimidazolecarboxamide formyltransferase / IMP cyclohydrolase: purH (HMPREF0833_11508).
(11) 1-(5'-Phosphoribosyl)-5-formamido-4-imidazolecarboxamide <=> IMP. IMP + H2O <=> 1-(5'-Phosphoribosyl)-5-formamido-4-imidazolecarboxamide (R01127, EC 3.5.4.10). Catalysed by phosphoribosylaminoimidazolecarboxamide formyltransferase / IMP cyclohydrolase: purH.

[Reaction sequence 4]
(1) alpha-D-Glucose <=> alpha-D-Glucose 6-phosphate. ATP + alpha-D-Glucose <=> ADP + alpha-D-Glucose 6-phosphate (R01786, EC 2.7.1.2). Catalysed by glucokinase: glk (HMPREF0833_10583).
(2) alpha-D-Glucose 6-phosphate <=> D-Fructose 6-phosphate (R13199, EC 5.3.1.9). Catalysed by glucose-6-phosphate isomerase: pgi (HMPREF0833_11340).
(3) D-Fructose 6-phosphate <=> D-Fructose 1,6-bisphosphate. ATP + D-Fructose 6-phosphate <=> ADP + D-Fructose 1,6-bisphosphate (R00756, EC 2.7.1.11). Catalysed by 6-phosphofructokinase 1: pfkA (HMPREF0833_10249).
(4) D-Fructose 1,6-bisphosphate <=> Glycerone phosphate + D-Glyceraldehyde 3-phosphate (R01068, EC 4.1.2.13). Catalysed by fructose-bisphosphate aldolase, class II: fba (HMPREF0833_11893).
(5) Glycerone phosphate <=> D-Glyceraldehyde 3-phosphate. D-Glyceraldehyde 3-phosphate <=> Glycerone phosphate (R01015, EC 5.3.1.1). Catalysed by triosephosphate isomerase (TIM): tpiA (HMPREF0833_10858).
(6) D-Glyceraldehyde 3-phosphate <=> 3-Phospho-D-glyceroyl phosphate. D-Glyceraldehyde 3-phosphate + Orthophosphate + NAD+ <=> 3-Phospho-D-glyceroyl phosphate + NADH + H+ (R01061, EC 1.2.1.12). Catalysed by glyceraldehyde 3-phosphate dehydrogenase (phosphorylating): gap (HMPREF0833_11265).
(7) 3-Phospho-D-glyceroyl phosphate <=> 3-Phospho-D-glycerate. ATP + 3-Phospho-D-glycerate <=> ADP + 3-Phospho-D-glyceroyl phosphate (R01512, EC 2.7.2.3). Catalysed by phosphoglycerate kinase: pgk (HMPREF0833_11263).
(8) 3-Phospho-D-glycerate <=> 2-Phospho-D-glycerate. 2-Phospho-D-glycerate <=> 3-Phospho-D-glycerate (R01518, EC 5.4.2.11). Catalysed by 2,3-bisphosphoglycerate-dependent phosphoglycerate mutase: gpmA (HMPREF0833_10093), HMPREF0833_11895.
(9) 2-Phospho-D-glycerate <=> Phosphoenolpyruvate. 2-Phospho-D-glycerate <=> Phosphoenolpyruvate + H2O (R00658, EC 4.2.1.11). Catalysed by enolase 1/2/3: eno (HMPREF0833_10835).
(10) Phosphoenolpyruvate <=> Pyruvate. ATP + Pyruvate <=> ADP + Phosphoenolpyruvate (R00200, EC 2.7.1.40). Catalysed by pyruvate kinase: pyk (HMPREF0833_10250).

[Reaction sequence 5 (genes listed for only part of it)]
(1) L-Aspartate <=> 4-Phospho-L-aspartate. ATP + L-Aspartate <=> ADP + 4-Phospho-L-aspartate (R00480, EC 2.7.2.4). Catalysed by aspartate kinase: HMPREF0833_11941.
(2) 4-Phospho-L-aspartate <=> L-Aspartate 4-semialdehyde. L-Aspartate 4-semialdehyde + Orthophosphate + NADP+ <=> 4-Phospho-L-aspartate + NADPH + H+ (R02291, EC 1.2.1.11). Catalysed by aspartate-semialdehyde dehydrogenase: asd (HMPREF0833_10528).
(3) L-Aspartate 4-semialdehyde <=> L-Homoserine. L-Homoserine + NAD+ <=> L-Aspartate 4-semialdehyde + NADH + H+ (R01773, EC 1.1.1.3). Catalysed by homoserine dehydrogenase: HMPREF0833_10718. Alternatively: L-Homoserine + NADP+ <=> L-Aspartate 4-semialdehyde + NADPH + H+ (R01775, EC 1.1.1.3). Catalysed by homoserine dehydrogenase: HMPREF0833_10718.
(4) L-Homoserine <=> O-Succinyl-L-homoserine. Succinyl-CoA + L-Homoserine <=> CoA + O-Succinyl-L-homoserine (R01777, EC 2.3.1.46). Catalysed by homoserine O-succinyltransferase/O-acetyltransferase: metA (HMPREF0833_10786).
(5) O-Succinyl-L-homoserine <=> L-Cystathionine. O-Succinyl-L-homoserine + L-Cysteine <=> L-Cystathionine + Succinate (R03260, EC 2.5.1.48). Catalysed by cystathionine gamma-synthase: HMPREF0833_10972.
(6) From the product of step 3: L-Homoserine <=> O-Phospho-L-homoserine. ATP + L-Homoserine <=> ADP + O-Phospho-L-homoserine (R01771, EC 2.7.1.39). Catalysed by homoserine kinase: thrB (HMPREF0833_10717).
(7) O-Phospho-L-homoserine <=> L-Cystathionine. Reaction R13363. No gene is listed for this step.
(8) L-Cystathionine <=> L-Homocysteine. L-Cystathionine + H2O <=> L-Homocysteine + Ammonia + Pyruvate (R01286, EC 4.4.1.13). Catalysed by cysteine-S-conjugate beta-lyase: HMPREF0833_10971.
(9) L-Homocysteine <=> L-Methionine. 5-Methyltetrahydropteroyltri-L-glutamate + L-Homocysteine <=> Tetrahydropteroyltri-L-glutamate + L-Methionine (R04405, EC 2.1.1.14). Catalysed by 5-methyltetrahydropteroyltriglutamate--homocysteine methyltransferase: metE (HMPREF0833_11158).

[Reaction sequence 6]
(1) D-Fructose 6-phosphate <=> D-Glucosamine 6-phosphate. L-Glutamine + D-Fructose 6-phosphate <=> L-Glutamate + D-Glucosamine 6-phosphate (R00768, EC 2.6.1.16). Catalysed by glutamine---fructose-6-phosphate transaminase (isomerizing): glmS (HMPREF0833_11732).
(2) D-Glucosamine 6-phosphate <=> alpha-D-Glucosamine 1-phosphate. alpha-D-Glucosamine 1-phosphate <=> D-Glucosamine 6-phosphate (R02060, EC 5.4.2.10). Catalysed by phosphoglucosamine mutase: glmM (HMPREF0833_10232).
(3) alpha-D-Glucosamine 1-phosphate <=> N-Acetyl-alpha-D-glucosamine 1-phosphate. Acetyl-CoA + alpha-D-Glucosamine 1-phosphate <=> CoA + N-Acetyl-alpha-D-glucosamine 1-phosphate (R05332, EC 2.3.1.157). Catalysed by bifunctional UDP-N-acetylglucosamine pyrophosphorylase / glucosamine-1-phosphate N-acetyltransferase: glmU (HMPREF0833_10145).
(4) N-Acetyl-alpha-D-glucosamine 1-phosphate <=> UDP-N-acetyl-alpha-D-glucosamine. UTP + N-Acetyl-alpha-D-glucosamine 1-phosphate <=> Diphosphate + UDP-N-acetyl-alpha-D-glucosamine (R00416, EC 2.7.7.23). Catalysed by bifunctional UDP-N-acetylglucosamine pyrophosphorylase / glucosamine-1-phosphate N-acetyltransferase: glmU.
(5) UDP-N-acetyl-alpha-D-glucosamine <=> UDP-N-acetyl-3-(1-carboxyvinyl)-D-glucosamine. Phosphoenolpyruvate + UDP-N-acetyl-alpha-D-glucosamine <=> UDP-N-acetyl-3-(1-carboxyvinyl)-D-glucosamine + Orthophosphate (R00660, EC 2.5.1.7). Catalysed by UDP-N-acetylglucosamine 1-carboxyvinyltransferase: murA (HMPREF0833_10217), murA (HMPREF0833_10311).
(6) UDP-N-acetyl-3-(1-carboxyvinyl)-D-glucosamine <=> UDP-N-acetylmuramate. UDP-N-acetylmuramate + NAD+ <=> UDP-N-acetyl-3-(1-carboxyvinyl)-D-glucosamine + NADH + H+ (R03191, EC 1.3.1.98). Catalysed by UDP-N-acetylmuramate dehydrogenase: murB (HMPREF0833_10715). Alternatively: UDP-N-acetylmuramate + NADP+ <=> UDP-N-acetyl-3-(1-carboxyvinyl)-D-glucosamine + NADPH + H+ (R03192, EC 1.3.1.98). Catalysed by UDP-N-acetylmuramate dehydrogenase: murB.

[Reaction sequence 7]
(1) Chorismate <=> Anthranilate. Chorismate + Ammonia <=> Anthranilate + Pyruvate + H2O (R00985, EC 4.1.3.27). Catalysed by anthranilate synthase component I: trpE (HMPREF0833_11575); anthranilate synthase/phosphoribosyltransferase: trpD (HMPREF0833_11576). Alternatively: Chorismate + L-Glutamine <=> Anthranilate + Pyruvate + L-Glutamate (R00986, EC 4.1.3.27). Catalysed by anthranilate synthase component I: trpE; anthranilate synthase/phosphoribosyltransferase: trpD.
(2) Anthranilate <=> N-(5-Phospho-D-ribosyl)anthranilate. N-(5-Phospho-D-ribosyl)anthranilate + Diphosphate <=> Anthranilate + 5-Phospho-alpha-D-ribose 1-diphosphate (R01073, EC 2.4.2.18). Catalysed by anthranilate synthase/phosphoribosyltransferase: trpD.
(3) N-(5-Phospho-D-ribosyl)anthranilate <=> 1-(2-Carboxyphenylamino)-1-deoxy-D-ribulose 5-phosphate (R03509, EC 5.3.1.24). Catalysed by phosphoribosylanthranilate isomerase: trpF (HMPREF0833_11578).
(4) 1-(2-Carboxyphenylamino)-1-deoxy-D-ribulose 5-phosphate <=> Indoleglycerol phosphate. 1-(2-Carboxyphenylamino)-1-deoxy-D-ribulose 5-phosphate <=> Indoleglycerol phosphate + CO2 + H2O (R03508, EC 4.1.1.48). Catalysed by indole-3-glycerol phosphate synthase: trpC (HMPREF0833_11577).
(5) Indoleglycerol phosphate <=> L-Tryptophan. L-Serine + Indoleglycerol phosphate <=> L-Tryptophan + D-Glyceraldehyde 3-phosphate + H2O (R02722, EC 4.2.1.20). Catalysed by tryptophan synthase alpha chain: trpA (HMPREF0833_11580); tryptophan synthase beta chain: trpB (HMPREF0833_10050), trpB (HMPREF0833_11579).

[Reaction sequence 8 (genes listed for only part of it)]
(1) L-Histidine <=> Urocanate. L-Histidine <=> Urocanate + Ammonia (R01168, EC 4.3.1.3). Catalysed by histidine ammonia-lyase: hutH (HMPREF0833_11154).
(2) Urocanate <=> 4-Imidazolone-5-propanoate. 4-Imidazolone-5-propanoate <=> Urocanate + H2O (R02914, EC 4.2.1.49). Catalysed by urocanate hydratase: hutU (HMPREF0833_11148).
(3) 4-Imidazolone-5-propanoate <=> N-Formimino-L-glutamate. 4-Imidazolone-5-propanoate + H2O <=> N-Formimino-L-glutamate (R02288, EC 3.5.2.7). Catalysed by imidazolonepropionase: hutI (HMPREF0833_11147).
(4) N-Formimino-L-glutamate <=> N-Formyl-L-glutamate. Reaction R02286. No gene is listed for this step.
(5) N-Formyl-L-glutamate <=> L-Glutamate. Reaction R00525. No gene is listed for this step.
  Alternative to steps 4-5: N-Formimino-L-glutamate <=> L-Glutamate. N-Formimino-L-glutamate + H2O <=> L-Glutamate + Formamide (R02285, EC 3.5.3.8). Catalysed by formiminoglutamase: hutG (HMPREF0833_11155). Alternatively: 5-Formiminotetrahydrofolate + L-Glutamate <=> Tetrahydrofolate + N-Formimino-L-glutamate (R02287, EC 2.1.2.5). Catalysed by glutamate formiminotransferase / 5-formyltetrahydrofolate cyclo-ligase: ftcD (HMPREF0833_11149).

[Reaction sequence 9]
(1) beta-D-Glucose 6-phosphate <=> D-Glucono-1,5-lactone 6-phosphate. beta-D-Glucose 6-phosphate + NADP+ <=> D-Glucono-1,5-lactone 6-phosphate + NADPH + H+ (R02736, EC 1.1.1.363, 1.1.1.49). Catalysed by glucose-6-phosphate 1-dehydrogenase: zwf (HMPREF0833_10895). Alternatively: beta-D-Glucose 6-phosphate + NAD+ <=> D-Glucono-1,5-lactone 6-phosphate + NADH + H+ (R10907, EC 1.1.1.363). Catalysed by glucose-6-phosphate 1-dehydrogenase: zwf.
(2) D-Glucono-1,5-lactone 6-phosphate <=> 6-Phospho-D-gluconate. D-Glucono-1,5-lactone 6-phosphate + H2O <=> 6-Phospho-D-gluconate (R02035, EC 3.1.1.31). Catalysed by 6-phosphogluconolactonase: HMPREF0833_10833.
(3) 6-Phospho-D-gluconate <=> D-Ribulose 5-phosphate. 6-Phospho-D-gluconate + NADP+ <=> D-Ribulose 5-phosphate + CO2 + NADPH + H+ (R01528, EC 1.1.1.44). Catalysed by 6-phosphogluconate dehydrogenase: gnd (HMPREF0833_11058). Alternatively: 6-Phospho-D-gluconate + NAD+ <=> D-Ribulose 5-phosphate + CO2 + NADH + H+ (R10221, EC 1.1.1.343). Catalysed by 6-phosphogluconate dehydrogenase: gnd.

[Reaction sequence 10]
(1) Tetrahydrofolate <=> 5,10-Methylenetetrahydrofolate. 5,10-Methylenetetrahydrofolate + Glycine + H2O <=> Tetrahydrofolate + L-Serine (R00945, EC 2.1.2.1). Catalysed by glycine hydroxymethyltransferase: glyA (HMPREF0833_10492).
(2) 5,10-Methylenetetrahydrofolate <=> 5,10-Methenyltetrahydrofolate. 5,10-Methylenetetrahydrofolate + NADP+ <=> 5,10-Methenyltetrahydrofolate + NADPH (R01220, EC 1.5.1.5). Catalysed by methylenetetrahydrofolate dehydrogenase (NADP+) / methenyltetrahydrofolate cyclohydrolase: folD (HMPREF0833_10074).
(3) 5,10-Methenyltetrahydrofolate <=> 10-Formyltetrahydrofolate. 5,10-Methenyltetrahydrofolate + H2O <=> 10-Formyltetrahydrofolate + H+ (R01655, EC 3.5.4.9). Catalysed by methylenetetrahydrofolate dehydrogenase (NADP+) / methenyltetrahydrofolate cyclohydrolase: folD; methenyltetrahydrofolate cyclohydrolase: fchA (HMPREF0833_11150).
(4) 10-Formyltetrahydrofolate <=> Tetrahydrofolate. Tetrahydrofolate + Formate + ATP <=> ADP + Orthophosphate + 10-Formyltetrahydrofolate (R00943, EC 6.3.4.3). Catalysed by formate--tetrahydrofolate ligase: fhs (HMPREF0833_10461), fhs (HMPREF0833_11151).

[Reaction sequence 11]
(1) Pantothenate <=> D-4'-Phosphopantothenate. ATP + Pantothenate <=> ADP + D-4'-Phosphopantothenate (R03018, EC 2.7.1.33). Catalysed by type I pantothenate kinase: coaA (HMPREF0833_10660).
(2) D-4'-Phosphopantothenate <=> (R)-4'-Phosphopantothenoyl-L-cysteine. CTP + D-4'-Phosphopantothenate + L-Cysteine <=> CMP + Diphosphate + (R)-4'-Phosphopantothenoyl-L-cysteine (R04231, EC 6.3.2.5). Catalysed by phosphopantothenate---cysteine ligase (CTP): coaB (HMPREF0833_10460).
(3) (R)-4'-Phosphopantothenoyl-L-cysteine <=> Pantetheine 4'-phosphate. (R)-4'-Phosphopantothenoyl-L-cysteine <=> Pantetheine 4'-phosphate + CO2 (R03269, EC 4.1.1.36). Catalysed by phosphopantothenoylcysteine decarboxylase: coaC (HMPREF0833_10459).
(4) Pantetheine 4'-phosphate <=> Dephospho-CoA. ATP + Pantetheine 4'-phosphate <=> Diphosphate + Dephospho-CoA (R03035, EC 2.7.7.3). Catalysed by pantetheine-phosphate adenylyltransferase: coaD (HMPREF0833_10039).
(5) Dephospho-CoA <=> CoA. ATP + Dephospho-CoA <=> ADP + CoA (R00130, EC 2.7.1.24). Catalysed by dephospho-CoA kinase: coaE (HMPREF0833_10925).

[Reaction sequence 12]
(1) D-Galactose <=> alpha-D-Galactose (R10619, EC 5.1.3.3). Catalysed by aldose 1-epimerase: HMPREF0833_11523.
(2) alpha-D-Galactose <=> alpha-D-Galactose 1-phosphate. ATP + alpha-D-Galactose <=> ADP + alpha-D-Galactose 1-phosphate (R01092, EC 2.7.1.6). Catalysed by galactokinase: galK (HMPREF0833_10742).
(3) alpha-D-Galactose 1-phosphate + UDP-glucose <=> UDP-alpha-D-galactose + D-Glucose 1-phosphate. UDP-glucose + alpha-D-Galactose 1-phosphate <=> D-Glucose 1-phosphate + UDP-alpha-D-galactose (R00955, EC 2.7.7.12). Catalysed by UDPglucose--hexose-1-phosphate uridylyltransferase: galT (HMPREF0833_10740).
(4) UDP-alpha-D-galactose <=> UDP-glucose. UDP-glucose <=> UDP-alpha-D-galactose (R00291, EC 5.1.3.2). Catalysed by UDP-glucose 4-epimerase: galE (HMPREF0833_10286), galE (HMPREF0833_10739).

[Reaction sequence 13]
(1) 3-Methyl-2-oxobutanoic acid + Acetyl-CoA <=> alpha-Isopropylmalate. alpha-Isopropylmalate + CoA <=> Acetyl-CoA + 3-Methyl-2-oxobutanoic acid + H2O (R01213, EC 2.3.3.13). Catalysed by 2-isopropylmalate synthase: leuA (HMPREF0833_10427).
(2) alpha-Isopropylmalate => (2R,3S)-3-Isopropylmalate. alpha-Isopropylmalate <=> 2-Isopropylmaleate + H2O (R03968, EC 4.2.1.33). Catalysed by 3-isopropylmalate/(R)-2-methylmalate dehydratase large subunit: leuC (HMPREF0833_10430); 3-isopropylmalate/(R)-2-methylmalate dehydratase small subunit: leuD (HMPREF0833_10431). Then: (2R,3S)-3-Isopropylmalate <=> 2-Isopropylmaleate + H2O (R04001, EC 4.2.1.33). Catalysed by 3-isopropylmalate/(R)-2-methylmalate dehydratase large subunit: leuC; 3-isopropylmalate/(R)-2-methylmalate dehydratase small subunit: leuD.
(3) (2R,3S)-3-Isopropylmalate <=> 4-Methyl-2-oxopentanoate. (2R,3S)-3-Isopropylmalate + NAD+ <=> (2S)-2-Isopropyl-3-oxosuccinate + NADH + H+ (R04426, EC 1.1.1.85). Catalysed by 3-isopropylmalate dehydrogenase: leuB (HMPREF0833_10428). Then: 4-Methyl-2-oxopentanoate + CO2 <=> (2S)-2-Isopropyl-3-oxosuccinate (R01652). Non-enzymatic.

[Reaction sequence 14 (genes listed for only part of it)]
(1) Acetyl-CoA <=> Malonyl-CoA. ATP + Acetyl-CoA + HCO3- <=> ADP + Orthophosphate + Malonyl-CoA (R00742, EC 6.4.1.2). Catalysed by acetyl-CoA carboxylase, biotin carboxylase subunit: accC (HMPREF0833_11952); acetyl-CoA carboxylase carboxyl transferase subunit alpha: accA (HMPREF0833_11954); acetyl-CoA carboxylase carboxyl transferase subunit beta: accD (HMPREF0833_11953); acetyl-CoA carboxylase biotin carboxyl carrier protein: accB (HMPREF0833_11950).
(2) Malonyl-CoA <=> Malonyl-[acyl-carrier protein]. Malonyl-CoA + Acyl-carrier protein <=> CoA + Malonyl-[acyl-carrier protein] (R01626, EC 2.3.1.39). Catalysed by [acyl-carrier-protein] S-malonyltransferase: fabD (HMPREF0833_11947).
(3) From the substrate of step 1: Acetyl-CoA <=> Acetyl-[acyl-carrier protein]. Reaction R01624. No gene is listed for this step.
(4) Acetyl-[acyl-carrier protein] + Malonyl-[acyl-carrier protein] <=> Acetoacetyl-[acp]. Reaction R04355 (fabF), as in step 1 of reaction sequence 1.
  Alternative to steps 3-4: Acetyl-CoA + Malonyl-[acyl-carrier protein] <=> Acetoacetyl-[acp]. Acetyl-CoA + Malonyl-[acyl-carrier protein] <=> Acetoacetyl-[acp] + CoA + CO2 (R10707, EC 2.3.1.180). Catalysed by 3-oxoacyl-[acyl-carrier-protein] synthase III: fabHA (HMPREF0833_10502), fabHA (HMPREF0833_11944).

[Reaction sequence 15]
(1) D-Glucose 1-phosphate <=> dTDP-glucose. dTTP + D-Glucose 1-phosphate <=> Diphosphate + dTDP-glucose (R02328, EC 2.7.7.24). Catalysed by glucose-1-phosphate thymidylyltransferase: rfbA (HMPREF0833_10777).
(2) dTDP-glucose <=> dTDP-4-oxo-6-deoxy-D-glucose. dTDP-glucose <=> dTDP-4-oxo-6-deoxy-D-glucose + H2O (R06513, EC 4.2.1.46). Catalysed by dTDP-glucose 4,6-dehydratase: rfbB (HMPREF0833_10775).
(3) dTDP-4-oxo-6-deoxy-D-glucose <=> dTDP-4-dehydro-beta-L-rhamnose (R06514, EC 5.1.3.13). Catalysed by dTDP-4-dehydrorhamnose 3,5-epimerase: HMPREF0833_10776.
(4) dTDP-4-dehydro-beta-L-rhamnose <=> dTDP-L-rhamnose. dTDP-L-rhamnose + NADP+ <=> dTDP-4-dehydro-beta-L-rhamnose + NADPH + H+ (R02777, EC 1.1.1.133). Catalysed by dTDP-4-dehydrorhamnose reductase: rfbD (HMPREF0833_10294).

[Reaction sequence 16 (genes listed for only part of it)]
(1) D-Glucose 1-phosphate <=> UDP-glucose. UTP + D-Glucose 1-phosphate <=> Diphosphate + UDP-glucose (R00289, EC 2.7.7.9). Catalysed by UTP--glucose-1-phosphate uridylyltransferase: galU (HMPREF0833_11330).
(2) UDP-glucose <=> Amylose. Reaction R00292. No gene is listed for this step.
(3) From the substrate of step 1: D-Glucose 1-phosphate <=> ADP-glucose. ATP + D-Glucose 1-phosphate <=> Diphosphate + ADP-glucose (R00948, EC 2.7.7.27). Catalysed by glucose-1-phosphate adenylyltransferase: glgC (HMPREF0833_10204), glgD (HMPREF0833_10205).
(4) ADP-glucose <=> Amylose. ADP-glucose + Amylose <=> ADP + Amylose (R02421, EC 2.4.1.21). Catalysed by starch synthase: glgA (HMPREF0833_10206).
(5) Amylose <=> Starch (R02110, EC 2.4.1.18). Catalysed by 1,4-alpha-glucan branching enzyme: glgB (HMPREF0833_10203).

[Reaction sequence 17]
(1) Dimethylallyl diphosphate + Isopentenyl diphosphate <=> Geranyl diphosphate. Dimethylallyl diphosphate + Isopentenyl diphosphate <=> Diphosphate + Geranyl diphosphate (R01658, EC 2.5.1.1). Catalysed by geranylgeranyl diphosphate synthase, type II: HMPREF0833_10083.
(2) Geranyl diphosphate + Isopentenyl diphosphate <=> trans,trans-Farnesyl diphosphate. Geranyl diphosphate + Isopentenyl diphosphate <=> Diphosphate + trans,trans-Farnesyl diphosphate (R02003, EC 2.5.1.10). Catalysed by geranylgeranyl diphosphate synthase, type II: HMPREF0833_10083.
(3) trans,trans-Farnesyl diphosphate + Isopentenyl diphosphate <=> Geranylgeranyl diphosphate. trans,trans-Farnesyl diphosphate + Isopentenyl diphosphate <=> Diphosphate + Geranylgeranyl diphosphate (R02061, EC 2.5.1.29). Catalysed by geranylgeranyl diphosphate synthase, type II: HMPREF0833_10083.

[Reaction sequence 18]
(1) L-Glutamate <=> L-Glutamyl 5-phosphate. ATP + L-Glutamate <=> ADP + L-Glutamyl 5-phosphate (R00239, EC 2.7.2.11). Catalysed by glutamate 5-kinase: proB (HMPREF0833_10683).
(2) L-Glutamyl 5-phosphate <=> L-Glutamate 5-semialdehyde. L-Glutamate 5-semialdehyde + Orthophosphate + NADP+ <=> L-Glutamyl 5-phosphate + NADPH + H+ (R03313, EC 1.2.1.41). Catalysed by glutamate-5-semialdehyde dehydrogenase: proA (HMPREF0833_10682).
(3) L-Glutamate 5-semialdehyde <=> (S)-1-Pyrroline-5-carboxylate. L-Glutamate 5-semialdehyde <=> (S)-1-Pyrroline-5-carboxylate + H2O (R03314). Non-enzymatic.
(4) (S)-1-Pyrroline-5-carboxylate <=> L-Proline. L-Proline + NADP+ <=> (S)-1-Pyrroline-5-carboxylate + NADPH + H+ (R01251, EC 1.5.1.2). Catalysed by pyrroline-5-carboxylate reductase: proC (HMPREF0833_10681).

The pathway described above: Metabolic pathways - Streptococcus parasanguinis ATCC 15912
KEGG pathway scp01100
Class: Pathway map
